2702.331 (emmamglass/bacterialvaginosis_interactions): Riboflavin metabolism
Organism: Gardnerella vaginalis
4 reactions and 3 genes.
The model file names no subsystems; reactions are grouped by the subsystem or pathway that their identifiers have in BiGG, VMH, KEGG or MetaCyc, so a group may be only a fragment of its pathway.
Gene identifiers with a prefix, such as clt:CM240_0372, appear to be sequence matches in KEGG and can belong to other species.

1. 5-amino-6-(5-phosphoribitylamino)uracil phosphatase (rxn31834_c), EC 3.1.3.-, 3.1.3.104
   5-Amino-6--5-phosphoribitylaminouracil + H2O -> 4--1-D-Ribitylamino-5-aminouracil + Phosphate  (cytosol)
   Genes: clt:CM240_0372

2. ATP:riboflavin 5'-phosphotransferase (rxn32424_c), EC 2.7.1.26
   Riboflavin + ATP <-> ADP + FMN  (cytosol)
   Genes: gvg:HMPREF0421_20346 or sbr:SY1_23010

3. ATP:FMN adenylyltransferase (rxn33129_c), EC 2.7.7.2
   ATP + FMN -> FAD + PPi  (cytosol)
   Genes: gvg:HMPREF0421_20346 or sbr:SY1_23010

4. FAD nucleotidohydrolase (rxn00121_c), EC 3.6.1.18, 3.6.1.9
   FAD + H2O -> FMN + AMP + 2 H+  (cytosol)

Genes: clt:CM240_0372, gvg:HMPREF0421_20346, sbr:SY1_23010